Amino Acid Metabolism in an organism or community that the file does not name
Subsystem of bin.4.permissive (franciscozorrilla/metaGEM), a genome-scale metabolic model of an organism or community that the file does not name. It holds 6 reactions and 5 genes.
The model file names no subsystems; reactions are grouped by the subsystem or pathway that their identifiers have in BiGG, VMH, KEGG or MetaCyc, so a group may be only a fragment of its pathway.

reaction | equation | compartment | EC | gene rule | PMID
Carboxyspermidine dehydrogenase | L-Aspartate 4-semialdehyde + H+ + Nicotinamide adenine dinucleotide phosphate - reduced + Putrescine → H2O + Nicotinamide adenine dinucleotide phosphate + Carboxyspermidine | cytosol | 1.5.1.43 | NODE_233_length_3182_cov_3_148705 | -
Carboxynorspermidine decarboxylase | H+ + Carboxyspermidine → CO2 + Spermidine | cytosol | 4.1.1.96 | NODE_398_length_2067_cov_1_784294 | -
LL-diaminopimelate aminotransferase | LL-2,6-Diaminoheptanedioate + 2-Oxoglutarate → L-Glutamate + H+ + H2O + 2,3,4,5-Tetrahydrodipicolinate | cytosol | 2.6.1.83 | NODE_465_length_1699_cov_2_255474 | -
Ornithine transacetylase | N2-Acetyl-L-ornithine + L-Glutamate ⇌ N-Acetyl-L-glutamate + Ornithine | cytosol | 2.3.1.35 | NODE_635_length_830_cov_2_851613 | -
Pyridoxal-5-phosphate synthase | Glyceraldehyde 3-phosphate + L-Glutamine + Alpha-D-Ribose 5-phosphate → L-Glutamate + H+ + 3 H2O + Phosphate + Pyridoxal 5'-phosphate | cytosol | - | - | -
PUTA3 | L-Glutamate 5-semialdehyde + H2O + Nicotinamide adenine dinucleotide → L-Glutamate + 2 H+ + Nicotinamide adenine dinucleotide - reduced | cytosol | 1.2.1.88 | NODE_438_length_1831_cov_2_673423 | -

Genes: NODE_398_length_2067_cov_1_784294, NODE_233_length_3182_cov_3_148705, NODE_465_length_1699_cov_2_255474, NODE_635_length_830_cov_2_851613, NODE_438_length_1831_cov_2_673423